Cell Wall/Membrane/Envelope Metabolism in an organism or community that the file does not name
Subsystem of SRR9274992.asm1 (Gibbons-Lab/2021_microbiome_course_data), a genome-scale metabolic model of an organism or community that the file does not name. It holds 3 reactions and 2 genes.
The model file names no subsystems; reactions are grouped by the subsystem or pathway that their identifiers have in BiGG, VMH, KEGG or MetaCyc, so a group may be only a fragment of its pathway.

- N-Acetyl-D-glucosamine 1-phosphate + UTP + H+ → Diphosphate + UDP-N-acetyl-D-glucosamine in the cytosol. UDP-N-acetylglucosamine diphosphorylase, encoded by k141_36_10.
- Phosphoenolpyruvate + UDP-N-acetyl-D-glucosamine → Phosphate + UDP-N-acetyl-3-O-(1-carboxyvinyl)-D-glucosamine in the cytosol. UDP-N-acetylglucosamine 1-carboxyvinyltransferase, encoded by k141_3_26.
- Undecaprenyl-diphospho-N-acetylmuramoyl-L-alanyl-gamma-D-glutamyl-L-lysyl-D-alanyl-D-alanine + UDP-N-acetyl-D-glucosamine ⇌ Undecaprenyl-diphospho-N-acetylmuramoyl-(N-acetylglucosamine)-L-alanyl-gamma-D-glutamyl-L-lysyl-D-alanyl-D-alanine + UDP + H+ in the cytosol. UDP-N-acetylglucosamine-N-acetylmuramyl-(pentapeptide)pyrophosphoryl-undecaprenol N-acetylglucosamine transferase, no gene assigned.